A KEGG organism pathway
Organism: Rhodococcus sp. D-6 (Prokaryotes > Bacteria > Actinomycetota > Rhodococcus)
The steps and any description are KEGG's general ones. This genome's genes are matched to them by orthology.

Reaction sequence 1 (genes listed for only part of it):
1) Pyruvate => (R)-2-Methylmalate. Reaction R07399. No gene is listed for this step.
2) (R)-2-Methylmalate <=> 2-Methylmaleate. (R)-2-Methylmalate <=> 2-Methylmaleate + H2O (R03896, EC 4.2.1.35). Catalysed by 3-isopropylmalate/(R)-2-methylmalate dehydratase large subunit: leuC (RBB84_10565); 3-isopropylmalate/(R)-2-methylmalate dehydratase small subunit: leuD (RBB84_10560).
3) 2-Methylmaleate <=> D-erythro-3-Methylmalate. 2-Methylmaleate + H2O <=> D-erythro-3-Methylmalate (R03898, EC 4.2.1.35). Catalysed by 3-isopropylmalate/(R)-2-methylmalate dehydratase large subunit: leuC; 3-isopropylmalate/(R)-2-methylmalate dehydratase small subunit: leuD.
4) D-erythro-3-Methylmalate <=> 2-Oxobutanoate. 2-Oxobutanoate + CO2 + NADH + H+ <=> D-erythro-3-Methylmalate + NAD+ (R00994, EC 1.1.1.85). Catalysed by 3-isopropylmalate dehydrogenase: RBB84_08975, RBB84_10610.

Further reactions:
* Pyruvate => (S)-2-Acetolactate. (S)-2-Acetolactate + CO2 <=> 2 Pyruvate (R00226, EC 2.2.1.6). Catalysed by acetolactate synthase I/II/III large subunit: RBB84_10635, RBB84_12490; acetolactate synthase I/III small subunit: ilvN (RBB84_10630).
* Itaconate <=> Itaconyl-CoA. ATP + Itaconate + CoA <=> ADP + Orthophosphate + Itaconyl-CoA (R02404, EC 6.2.1.5). Catalysed by succinyl-CoA synthetase alpha subunit: sucD (RBB84_00865); succinyl-CoA synthetase beta subunit: sucC (RBB84_00860).
* Itaconyl-CoA <=> Itaconate. Succinyl-CoA + Itaconate <=> Succinate + Itaconyl-CoA (R02407, EC 2.8.3.-). Catalysed by itaconate CoA-transferase: RBB84_16635.
* (S)-2-Methylmalate <=> (3S)-Citramalyl-CoA. Succinyl-CoA + (S)-2-Methylmalate <=> Succinate + (3S)-Citramalyl-CoA (R03154, EC 2.8.3.22). Catalysed by itaconate CoA-transferase: RBB84_16635.

The pathway described above: C5-Branched dibasic acid metabolism - Rhodococcus sp. D-6
KEGG pathway rhox00660
Class: Metabolism > Carbohydrate metabolism
